One subsystem of 2775506928_genes (wtscott31/megasphaera-mjr8396c-gem), a genome-scale metabolic model of an organism or community that the file does not name: 5 reactions and 5 genes.

1. L-arginine:pyruvate aminotransferase, EC 2.6.1.84
   Pyruvate + L-Arginine <-> L-Alanine + 2-Oxo-5-guanidinopentanoate  (cytosol)
   Genes: 2776382895 or 2776383065

2. L-Arginine pyruvate transaminase, EC 2.6.1.84
   Pyruvate + L-Arginine <-> L-Alanine + 2-Oxoarginine  (cytosol)
   Genes: 2776382895 or 2776383065

3. Oxoarginine decarboxylase, EC 4.1.1.75
   H+ + 2-Oxoarginine -> CO2 + 4-Guanidinobutanal  (cytosol)
   Genes: 2776381226

4. 4-Guanidinobutanal:NAD+ 1-oxidoreductase, EC 1.2.1.54
   H2O + NAD + 4-Guanidinobutanal <-> 2 H+ + NADH + 4-Guanidinobutanoate  (cytosol)
   Genes: 2776383028 or 2776383276

5. 2-oxo-5-Guanidinopentanoate carboxy-lyase, EC 4.1.1.75
   H+ + 2-Oxo-5-guanidinopentanoate -> CO2 + 4-Guanidinobutanal  (cytosol)
   Genes: 2776381226

Subsystem: L-arginine degradation IX (arginine:pyruvate transaminase pathway)